AGORA2 Salmonella enterica subsp enterica serovar Montevideo str 556152: Exchange/demand reaction
Organism: Salmonella enterica subsp enterica serovar Montevideo str 556152
546 reactions and 109 genes.

- ATP + H2O => ADP + H+ + phosphate in the cytosol. Demand for ATP, Cytosolic, no gene assigned.
- => DNA replication in the cytosol. DNA replication, encoded by unknown genes and SEEM6152_RS26530 and (WP_001281271.1 or SEEM6152_RS33330) and SEEM6152_RS24675 and unknown gene and SEEM6152_RS25690 and SEEM6152_RS30475 and unknown gene and SEEM6152_RS33465 and SEEM6152_RS36235 and unknown gene and (WP_000918870.1 or SEEM6152_RS31715 or SEEM6152_RS25365) and (SEEM6152_RS36245 or WP_000072047.1) and SEEM6152_RS31860 and SEEM6152_RS40875 and SEEM6152_RS30950 and SEEM6152_RS37525 and SEEM6152_RS42415 and unknown genes and (SEEM6152_RS36230 or WP_000059093.1) and SEEM6152_RS31895.
- => Protein biosynthesis in the cytosol. Protein biosynthesis, encoded by SEEM6152_RS33440 and SEEM6152_RS38555 and SEEM6152_RS41320 and SEEM6152_RS38640 and SEEM6152_RS38275 and SEEM6152_RS41625 and SEEM6152_RS38565 and SEEM6152_RS28130 and SEEM6152_RS25680 and SEEM6152_RS38630 and SEEM6152_RS42225 and SEEM6152_RS43680 and SEEM6152_RS38075 and SEEM6152_RS43155 and SEEM6152_RS43395 and SEEM6152_RS38560 and SEEM6152_RS43055 and SEEM6152_RS32580 and SEEM6152_RS38665 and SEEM6152_RS38605 and SEEM6152_RS38635 and (SEEM6152_RS34470 or SEEM6152_RS29215) and SEEM6152_RS43140 and SEEM6152_RS33540 and SEEM6152_RS38650 and unknown gene and SEEM6152_RS35805 and unknown gene and SEEM6152_RS29795 and SEEM6152_RS36795 and SEEM6152_RS42440 and SEEM6152_RS0123350 and SEEM6152_RS29790 and SEEM6152_RS43160 and SEEM6152_RS31275 and SEEM6152_RS38645 and SEEM6152_RS36805 and SEEM6152_RS39970 and (WP_001285165.1 or SEEM6152_RS38720) and SEEM6152_RS41610 and SEEM6152_RS42220 and SEEM6152_RS44445 and unknown genes and SEEM6152_RS38615 and unknown gene and SEEM6152_RS43685 and SEEM6152_RS38550 and SEEM6152_RS0123830 and SEEM6152_RS35810 and SEEM6152_RS38685 and SEEM6152_RS38610 and SEEM6152_RS38580 and SEEM6152_RS38280 and SEEM6152_RS38675 and SEEM6152_RS36800 and SEEM6152_RS38590 and SEEM6152_RS38070 and SEEM6152_RS42465 and SEEM6152_RS38670 and SEEM6152_RS29785 and (SEEM6152_RS38660 or SEEM6152_RS24605) and unknown gene and SEEM6152_RS43150 and SEEM6152_RS38600 and SEEM6152_RS24845 and SEEM6152_RS38570 and SEEM6152_RS29395 and SEEM6152_RS43145 and SEEM6152_RS38380 and SEEM6152_RS38620 and SEEM6152_RS38595 and SEEM6152_RS38585 and (SEEM6152_RS24600 or SEEM6152_RS37520) and SEEM6152_RS38625 and SEEM6152_RS38575 and SEEM6152_RS31720.
- => RNA transcription in the cytosol. RNA transcription, encoded by (WP_000239725.1 or SEEM6152_RS36225) and SEEM6152_RS38680 and SEEM6152_RS27145 and (WP_001031038.1 or SEEM6152_RS38360) and unknown gene and SEEM6152_RS37025 and (WP_001120162.1 or SEEM6152_RS31710) and unknown gene and SEEM6152_RS36815 and SEEM6152_RS41615 and unknown gene and SEEM6152_RS31745 and SEEM6152_RS36810.
Boundary reactions, cytosol, leaves the system: 4-Hydroxy-benzyl alcohol; 5-deoxyribose; 5-Methylthio-D-ribose; S-Adenosyl-4-methylthio-2-oxobutanoate; Hydroquinone; Sodium; Biotin; 5-Deoxyadenosine; [ThiS protein].
Boundary reactions, cytosol, both ways: 4,5-dihydroxy-2,3-pentanedione; Produced biomass; Peptidoglycan polymer (n-1 subunits); 5,6-Dimethylbenzimidazole; Sulfur; Thiocarboxy-[ThiS protein].
Boundary reactions, extracellular space, both ways: (S)-propane-1,2-diol; 1,5-Diaminopentane; 1-hydroxy S-ibuprofen; 1-hydroxy S-ibuprofen-glucuronide; 1-OH-midazolam-glucuronide; 1-OH-midazolam; 2-Dehydro-3-deoxy-D-gluconate; 2-Demethylmenaquinone 8; 2-hydroxy-atorvastatin-acid / ortho-hydroxy-atorvastatin acid; 2-hydroxy-atorvastatin-acyl-glucuronide; 2-hydroxy-atorvastatin-lactone / ortho-hydroxy-atorvastatin lactone; 2-hydroxy-atorvastatin-lactone-glucuronide; 2-hydroxy-S-ibuprofen; 2-hydroxy S-ibuprofen-glucuronide; 2-Hydroxycarbamazepine; 2-Hydroxy Carbamazepine Glucuronide; 2-Hydroxymetronidazole; 2-Hydroxymetronidazole Glucuronide; (3,4-dihydroxyphenyl)acetate; L-dopa; 3-hydroxy S-ibuprofen; 3-hydroxy S-ibuprofen-glucuronide; 3-Hydroxyphenylacetate; 3-methoxy-acetaminophen; 3-Hydroxycarbamazepine; 3-Hydroxy Carbamazepine Glucuronide; 3-Hydroxydesloratadine; 3-Hydroxydesloratadine Glucuronide; 3-Hydroxy N-Desethylamiodarone (3-Hydroxy_MDEA) (M8); 3-Hydroxy N-Desethylamiodarone Glucuronide (3-Hydroxy_MDEA_Glc) (M15); 3-Hydroxymorphinan; 3-Hydroxymorphinan O-Glucuronide; 4-Aminobutanoate; 4-Dehydroxytempol; 4-Dehydroxytempol 1-O-Glucuronide; 4-OH-midazolam-glucuronide; (4-hydroxyphenyl)acetaldehyde; 4-Hydroxydiclofenac; 4-Hydroxydiclofenac Glucuronide; 4-Hydroxybenzyl Ketoprofen; 4-Hydroxybenzyl Ketoprofen Glucuronide; 4-Hydroxy Levamisole (M1); 4-Hydroxy Levamisole Glucuronide; 4-Hydroxymethamphetamine; 4-Hydroxymethamphetamine Glucuronide; 4-Hydroxypropanolol; 4-Hydroxypropranolol Glucuronide; 4-Hydroxytriazolam; 4-Hydroxy Triazolam Glucuronide; 4-Hydroxyvoriconazole; 4-Hydroxyvoriconazole Glucuronide; 4-OH-midazolam; 5-Fluorouracil; 5-Hydroxy-Sulfapyridine; 5-Hydroxy-Sulfapyridine-O-Glucuronide; 5-hydroxy-fluvastatin; 5-hydroxy-fluvastatin-glucuronide; 6-beta-OH-gliclazide; 6-beta-OH-gliclazide-glucuronide; 6-hydroxy-fluvastatin; 6-hydroxy-fluvastatin-glucuronide; 7-Aminoclonazepam; 7-beta-OH-gliclazide; 7-beta-OH-gliclazide-glucuronide; 7-hydroxy-Efavirenz; 7-hydroxy-Efavirenz Glucuronide; 8,14-Dihydroxyefavirenz; 8,14-Dihydroxyefavirenz Glucuronide; 8-hydroxy-Efavirenz; 8-hydroxy-Efavirenz Glucuronide; chenodeoxycholate; N-Hydroxylated Phenacetin; N-Hydroxylated Phenacetin Glucuronide; R-6-Hydroxywarfarin; R-6-Hydroxywarfarin Glucuronate; R-7-Hydroxywarfarin; R-7-Hydroxy Warfarin Glucuronate; R-8-Hydroxywarfarin; R-8-Hydroxywarfarin Glucuronate; S-4-Hydroxywarfarin; S-4-Hydroxywarfarin Glucuronate; S-6-Hydroxywarfarin; S-6-Hydroxywarfarin Glucuronate; Acetate; Acetyl 4-Aminobenzoylglycine; Acetyl 4-Aminobenzoylglycine Glucuronide; Acetaldehyde; N-acetyl-D-glucosamine; acetaminophen/ paracetamol; Acetaminophen Glucuronide; Acetaminophen glucuronide; N-acetylneuraminate; Adenine; Adenosine; Adenosylcobalamin; 2-Oxoglutarate; D-alanine; L-alanine; L-alanyl-L-aspartate; L-alanyl-L-glutamine; L-alanyl-L-glutamate; L-alanylglycine; L-alanyl-L-histidine; L-alanyl-L-leucine; L-alanyl-L-threonine; 4-Hydroxyalprazolam; 4-Hydroxyalprazolam Glucuronide; Alpha-Hydroxyalprazolam; Alpha-Hydroxyalprazolam Glucuronide; Desmethylalfentanil (AM14); Desmethylalfentanil Glucuronide (AM14 Glucuronide); AM1c (cyclosporine); AM1c-glucuronide (cyclosporine); N-(4-Hydroxyphenyl)Propanamide (AM5); N-(4-Hydroxyphenyl)Propanamide Glucuronide (AM5 Glucuronide); Desmethylnoralfentanil (AM6); Desmethylnoralfentanil Glucuronide (AM6 Glucuronide); Amiodarone; Carboxylamiodarone (M12); Carboxylamiodarone Glucuronide (M19); Amiodarone Glucuronide (M16); 4-Aminobenzoylglycine; 4-Aminobenzoylglycine Glucuronide; Oxidation Product Of M3 M6; Amantadine M6 Glucuronide; 7-Amino Nitrozepam; D-Arabinose; L-arabinose; Arabinotriose; Arbutin; L-arginine; L-aspartate; atorvastatin-acid; atorvastatin-acyl-glucuronide / G2; atorvastatin-ether-glucuronide -G1; atorvastatin-lactone; atorvastatin-lactone-ether-glucuronide / G3; (R)-3-hydroxybutyrate; (Bis-(P-Hydroxyphenyl)-Pyridyl-2-Methane; Bis-(P-Hydroxy-Phenyl)-Pyridyl-2-Methane Glucuronide; BILR 355; BILR M10; BILR M12; BILR M14; BILR M15; BILR M16; BILR M7; Bosentan; Bosentan Glucuronide; benzoate.
Boundary reactions, extracellular space, both ways: Benzoic Acid Glucuronide; Benzamide; calcium(2+); S-carboxy ibuprofen; S-carboxy ibuprofen glucuronide; Cob(I)alamin; Cob(II)alamin; Carbamazepine; Carbamazepine Glucuronide; Cadmium; CD6168; CD6168 Glucuronide; L-cysteinylglycine; Chloramphenicol; Chloramphenicol 3-Glucuronide; Cholate; Citrate; Chloride; Celecoxib; Carboxycelecoxib; Carboxycelecoxib Glucuronide; Celecoxib Glucuronide; Clopidogrel Carboxylic Acid; Clopidogrel Acyl-Beta-D-Glucuronide; Carbon dioxide; Co2+; L-Carnitine; cerivastatin-M1; cerivastatin-M23; cytosine; Cu2+; cerivastatin-M1-glucuronide; cerivastatin-M23-glucuronide; L-cysteine; Cytidine; Clonazepam; Deaminated Amiodarone (M5); Deaminated Amiodarone Glucuronide (M14); 2-deoxyadenosine; Diclofenac; Diclofenac Acyl Glucuronide; deoxycholic acid; Deoxycytidine; Di-N-Desethylamiodarone (DDEA); Di-N-Desethylamiodarone Glucuronide Conjugate (DDEA_Glc); Desmethylastemizole; Desmethylastemozole Glucuronide; Gemcitabine; 2,2-Difluorodeoxyuridine; glycochenodeoxycholate; Deoxyguanosine; 5,6-Dihydro-5-fluorouracil; Digoxin; Digoxin 16-Glucuronide; Deoxyinosine; Deleobuvir; Deleobuvir Glucuronide; Dimethyl sulfide; Dimethyl sulfoxide; 5-O-Desmethyl Donepezil; 6-O-Desmethyldonepezil; Donepezil Metabolite M11; Donepezil Metabolite M12; Donepezil Metabolite M13; Donepezil Metabolite M14; Donepezil Metabolite M9; Etravarine Dihydroxylated (M4, M5, M6); Etravarine Dihydroxylated Glucuronide; Dihydroxyvoriconazole; Dihydroxyvoriconazole Glucuronide; Dopamine; 2-deoxy-D-ribose; Deoxyuridine; Dextrorphan; Dextrorphan O-Glucuronide; Efavirenz; Efavirenz Glucuronide; Eltrombopag; Eltrombopag Glucuronide (M2); Eltrombopag M3 (Glucuronide Conjugate); Eltrombopag M4 (Glucuronide Conjugate); Estradiol c; 17beta-estradiol 3-glucosiduronic acid; Estriol c; 16-Glucuronide-estriol; Estrone cytosol; estrone 3-glucosiduronic acid; Ethanolamine; Ethanol; Ezetimibe; Ezetimibe Glucuronide; 5-Fluorocytosine; Fe2+; Fe3+; Ferrichrome; Formate; D-Fructose; L-Fucose 1-phosphate; L-fucose; Fumarate; fluvastatin; fluvstatin-glucuronide; des-isopropyl-dihydro-fluvastatin-tetranor; des-isopropyl-dihydro-fluvastatin-tetranor-glucuronide; D-Glucose 6-phosphate; D-Galactose; D-Galactarate; D-Galactonate; galactitol; D-Galacturonate; D-Glucosamine; gamma-butyrobetaine; glycolaldehyde; glycocholate; glucuronide-conjugate of 3-methoxy-acetaminophen; D-glucose; D-gluconate; D-glucarate(2-); D-glucuronate; L-glutamine; Galantamine; Galantamine Glucuronide; L-glutamate; Glycine; Glycyl-L-asparagine; Glycyl-L-aspartate; glycine betaine; Glycerol; Glycerol 3-phosphate; Gly-Cys; Glycyl-L-glutamine; Glycyl-L-glutamate; Glycylleucine; Glycyl-L-methionine; Glycylphenylalanine; Glycylproline; Glycyl-L-tyrosine; Gemfibrozil; Gemfibrozil 1-O-Beta-Glucuronide; Gemfibrozil M1 (4-Ring Hydroxylated Metabolite); Gemfibrozil M2 (Benzyl Alcohol Metabolite); Gemfibrozil M3 (Benzoic Acid Metabolite); M3 Glucuronide; M2 Glucuronide; M1 Glucuronide; Guanosine; glucuronide-thiomethyl-acetaminophen conjugate; proton; Water; Hydrogen sulfide.
Boundary reactions, extracellular space, both ways: Hexadecanoate (n-C16:0); Hg2+; L-histidine; Hesperetin; Hesperetin 3,7-Diglucuronide; Hesperetin 3-O-Glucuronide (Aglycone Of Hesperidin); Hesperetin 3-O-Sulfate; Hesperetin 3-O-Glucuronide 7-Sulfate; Hesperetin 7-O-Glucuronide (Aglycone Of Hesperidin); Hesperetin 7-O-Sulfate; Hesperetin 7-O-Glucuronide 3-Sulfate; Hypoxanthine; ibuprofen-S; ibuprofen acyl glucuronide; L-Idonate; L-isoleucine; Indomethacin; Indomethacin Glucuronide; myo-inositol; Inosine; Indinavir; Indanyl Glucuronide M1; Isosorbide 5-Mononitrate; Isosorbide 5-Mononitrate 2-Beta-D-Glucuronide; potassium; Ketoprofen (2-(3-Benzoylphenyl)Propionic Acid); Ketoprofen Glucuronide; D-lactate; L-lactate; L-leucine; Losartan-E3174/ losartan-M6; Losartan; Losartan-N1-glucuronide; Losartan-M4 (glucuronide derivative); Losartan-N2-glucuronide / Losartan-M7; L-lysine; L-malate; Maltose; Maltohexaose; maltotriose; D-Mannose; D-Mannose 6-phosphate; mannotriose (beta-1,4); Midazolam; Midazolam Glucuronide; Midazolam-Glucuronide; Melibiose; methanol; D-Methionine; L-methionine; L-methionyl-L-alanine; L-methionine-R-sulfoxide; L-Methionine Sulfoxide; magnesium; Misonidazole; Misonidazole Glucuronide; Mn2+; D-Mannitol; Menaquinone 8; Morphine; Morphine 3-Glucuronide; Morphine 6-Glucuronide; Metronidazole; Metronidazole Beta-D-Glucuronide; Sodium; Nitrosochloramphenicol; Ammonium; nickel; NMN; Nitrite; Nitrate; Nisoldipine (M5); Nisoldipine (M5) Glucuronide; Norverapamil; Norverapamil Glucuronide; Nitrazepam, Benzalin, Neozepam; O2; Oxaloacetate; octadecanoate (n-C18:0); O-Desmethylepigalantamine; O-Desmethylepigalantamine Glucuronide; O-Desmethylgalantamine; O-Desmethylgalantamine Glucuronide; Etravarine Monohydroxylated (M1, M2, M3); Etravarine Monohydroxylated Glucuronide (M7); P-Hydroxyphenobarbital; Phenobarbital O-Glucuronide; Ornithine; oxalate(2-); Lead; p-Cresol; L-phenylalanine; Protoheme; p-hydroxyphenylpropionic acid; 3-(3-Hydroxyphenyl)Propionate Glucuronide; Phenacetin Glucuronide; hydrogenphosphate; Pimelate; (R)-Pantothenate; Propionate; Diphosphate; Phenylpropanoate; L-proline; Probenecid; Probenecid Acyl Beta-D-Glucuronide; Prontosil; Prontosil Glucuronide; Propranolol; Propranolol Glucuronide; Paroxetine Mi; Paroxetine Mii; Paroxetine Mii Glucuronide; Paroxetine Mi Glucuronide; Putrescine; pitavastatin; pitavastatin-glucuronide; pravastatin; pravastatin glucuronide; Pyruvate; R406; Lactam N-Glucuronide Of R406; R529; Glucuronide R529; Regorafenib; regorafenib-N-ß-glucuronide; Repaglinide; Repaglinide Acyl-Beta-D-Glucuronide; D-ribose; L-Rhamnose; SKF 104557 (N-Despropyl Ropinirole); SKF 104557 Carbamyl Glucuronide; SKF 96990; SKF 96990 Glucuronide; Hydroxy Ropinirole; SKF 89124 Glucuronide; rosuvastatin; rosuvastatin-glucuronide; Salicin; Sb-611855 (Intermediate Of M3); Sb_Y (Intermediate Of M4); D-glucitol; SCH 488128; SCH 57871; SCH 57871 Glucuronide; selenate; selenite; D-serine; L-serine; Nw 1689 (N-Dealkylated Safinamide); Nw 1689 Acyl Glucuronide.
Boundary reactions, extracellular space, both ways: Sulfathiazole; Sulfathiazole Glucuronide; Siroheme; simvastatin-acyl-glucuronide; 2-Sulfamoylacetylphenol; 2-Sulfamoylacetylphenol Glucuronide; simvastatin dihydroxy acid form; SN-38; SN38 glucuronide; sulfate; Spermidine; Sulfinpyrazone; Sulfinpyrazone Glucuronide; Sulfinpyrazone Sulfone; Sulfinpyrazone Sulfone Glucuronide; Sitagliptin; Sitagliptin M3 (Ether Glucuronide Conjugate Of A Hydroxylated Derivative); Sitagliptin M4 (N-Carbomyl Glucuronide Conjugate); Succinate; Sucrose; N-(2-Methyl-3-Chlorophenyl)-Anthranilic Acid; Taurine; taurocholate; taurochenodeoxycholate; Taurodeoxycholic acid; Troglitazone; Troglitazone Glucuronide; Thiamin; L-threonine; thiomethyl-sulphoxide-conjugate-acetaminophen; Thymidine; Tolfenamic Acid; Tolfenamic Acid 1A; Tolfenamic Acid 1B; Tolfenamic Acid 1X; Tolfenamic Acid 2; Tolfenamic Acid 2A; Tolfenamic Acid 3; Tolfenamic Acid 4; N-(2-Hydroxymethyl-3-Chlorophenyl)-Anthranilic Acid; N-(2-Hydroxymethyl-3-Chloro-4-Hydroxyphenyl)-Anthranilic Acid; N-(2-Formyl-3-Chlorophenyl) Anthranilic Acid; N-(2-Methyl-3- Chloro-4-Hydroxyphenyl)-Anthranilic Acid; Tolfenamic Acid M4A; N-(2-Methyl-3-Chloro-5-Hydroxyphenyl)-Anthranilic Acid; Tolfenamic Acid M5A; Tolfenamic Acid M5B; N-(2-Carboxy-3-Chlorophenyl)-Anthranilic Acid; N-(2-Methyl-3-Chloro-4-Metoxyphenyl)-Anthranilic Acid; Telmisartan; Telmisartan Glucuronide; trimethylamine; thiomethyl-conjugate-acetaminophen; Trimethylamine N-oxide; Tolcapone; Tolcapone N-Acetyl Amino Metabolite; Tolcapone N-Acetyl Amino Glucuronide; Tolcapone Amine Derivative; Tolcapone Amine Glucuronide; Tolcapone 3-Beta-D-Glucuronide; Tempol 1-O-Glucuronide And 4-O-Glucoside; Tempol 4-O-Glucoside; Tempol 4-O-Glucuronide; Tempol Hydroxylamine; Trehalose; L-tryptophan; thiomethyl-sulphoxide-acetaminophen-glucuronide; thiosulfate(2-); tetradecanoate (n-C14:0); L-tyrosine; uracil; Uridine; L-valine; Xanthine; xanthosine; aldehydo-D-xylose; Zinc.

Genes: SEEM6152_RS26530, WP_001281271.1, SEEM6152_RS33330, SEEM6152_RS24675, SEEM6152_RS25690, SEEM6152_RS30475, SEEM6152_RS33465, SEEM6152_RS36235, WP_000918870.1, SEEM6152_RS31715, SEEM6152_RS25365, SEEM6152_RS36245, WP_000072047.1, SEEM6152_RS31860, SEEM6152_RS40875, SEEM6152_RS30950, SEEM6152_RS37525, SEEM6152_RS42415, SEEM6152_RS36230, WP_000059093.1, SEEM6152_RS31895, SEEM6152_RS33440, SEEM6152_RS38555, SEEM6152_RS41320, SEEM6152_RS38640, SEEM6152_RS38275, SEEM6152_RS41625, SEEM6152_RS38565, SEEM6152_RS28130, SEEM6152_RS25680, SEEM6152_RS38630, SEEM6152_RS42225, SEEM6152_RS43680, SEEM6152_RS38075, SEEM6152_RS43155, SEEM6152_RS43395, SEEM6152_RS38560, SEEM6152_RS43055, SEEM6152_RS32580, SEEM6152_RS38665, SEEM6152_RS38605, SEEM6152_RS38635, SEEM6152_RS34470, SEEM6152_RS29215, SEEM6152_RS43140, SEEM6152_RS33540, SEEM6152_RS38650, SEEM6152_RS35805, SEEM6152_RS29795, SEEM6152_RS36795, SEEM6152_RS42440, SEEM6152_RS0123350, SEEM6152_RS29790, SEEM6152_RS43160, SEEM6152_RS31275, SEEM6152_RS38645, SEEM6152_RS36805, SEEM6152_RS39970, WP_001285165.1, SEEM6152_RS38720, SEEM6152_RS41610, SEEM6152_RS42220, SEEM6152_RS44445, SEEM6152_RS38615, SEEM6152_RS43685, SEEM6152_RS38550, SEEM6152_RS0123830, SEEM6152_RS35810, SEEM6152_RS38685, SEEM6152_RS38610, SEEM6152_RS38580, SEEM6152_RS38280, SEEM6152_RS38675, SEEM6152_RS36800, SEEM6152_RS38590, SEEM6152_RS38070, SEEM6152_RS42465, SEEM6152_RS38670, SEEM6152_RS29785, SEEM6152_RS38660, SEEM6152_RS24605, SEEM6152_RS43150, SEEM6152_RS38600, SEEM6152_RS24845, SEEM6152_RS38570, SEEM6152_RS29395, SEEM6152_RS43145, SEEM6152_RS38380, SEEM6152_RS38620, SEEM6152_RS38595, SEEM6152_RS38585, SEEM6152_RS24600, SEEM6152_RS37520, SEEM6152_RS38625, SEEM6152_RS38575, SEEM6152_RS31720, WP_000239725.1, SEEM6152_RS36225, SEEM6152_RS38680, SEEM6152_RS27145, WP_001031038.1, SEEM6152_RS38360, SEEM6152_RS37025, WP_001120162.1, SEEM6152_RS31710, SEEM6152_RS36815, SEEM6152_RS41615, SEEM6152_RS31745, SEEM6152_RS36810